Aminoacyl-tRNA biosynthesis in an organism or community that the file does not name
Subsystem of model_Cauris2020 (icakin/Candidas), a genome-scale metabolic model of an organism or community that the file does not name. It holds 20 reactions and 33 genes.

- C00123_L-Leucine + C00002_ATP + C01645_tRNA(Leu) -> C00020_AMP + C02047_L-Leucyl-tRNA + C00013_Diphosphate in the cytoplasmic. ATP + L-Leucine + tRNA(Leu) => AMP + Diphosphate + L-Leucyl-tRNA (EC 2.7.4.6), encoded by XP_085453037.1 or XP_085454092.1.
- C01640_tRNA(Gln) + C00002_ATP + C00064_L-Glutamine -> C02282_Glutaminyl-tRNA + C00020_AMP + C00013_Diphosphate in the cytoplasmic. ATP + L-Glutamine + tRNA(Gln) => AMP + Diphosphate + Glutaminyl-tRNA (EC 6.1.1.18), encoded by XP_085454975.1.
- C01649_tRNA(Pro) + C00002_ATP + C00148_L-Proline -> C02702_L-Prolyl-tRNA(Pro) + C00020_AMP + C00013_Diphosphate in the cytoplasmic. ATP + L-Proline + tRNA(Pro) => AMP + Diphosphate + L-Prolyl-tRNA(Pro) (EC 6.1.1.15), encoded by XP_085452264.1 or XP_085455176.1.
- C00152_L-Asparagine + C01637_tRNA(Asn) + C00002_ATP -> C03402_L-Asparaginyl-tRNA(Asn) + C00020_AMP + C00013_Diphosphate in the cytoplasmic. ATP + L-Asparagine + tRNA(Asn) => AMP + Diphosphate + L-Asparaginyl-tRNA(Asn) (EC 6.1.1.22), encoded by XP_085452262.1 or XP_085452265.1.
- C01641_tRNA(Glu) + C00002_ATP + C00025_L-Glutamate -> C00020_AMP + C00013_Diphosphate + C02987_L-Glutamyl-tRNA(Glu) in the cytoplasmic. ATP + tRNA(Glu) + L-Glutamate => Diphosphate + L-Glutamyl-tRNA(Glu) + AMP (EC 6.1.1.24), encoded by XP_085453185.1.
- C00097_L-Cysteine + C00002_ATP + C01639_tRNA(Cys) -> C00020_AMP + C03125_L-Cysteinyl-tRNA(Cys) + C00013_Diphosphate in the cytoplasmic. ATP + L-Cysteine + tRNA(Cys) => AMP + Diphosphate + L-Cysteinyl-tRNA(Cys) (EC 6.1.1.16), encoded by XP_085450723.1.
- C00037_Glycine + C00002_ATP + C01642_tRNA(Gly) -> C00020_AMP + C02412_Glycyl-tRNA(Gly) + C00013_Diphosphate in the cytoplasmic. ATP + Glycine + tRNA(Gly) => AMP + Diphosphate + Glycyl-tRNA(Gly) (EC 6.1.1.14), encoded by XP_085455377.1.
- C01647_tRNA(Met) + C00002_ATP + C00073_L-Methionine -> C00020_AMP + C00013_Diphosphate + C02430_L-Methionyl-tRNA in the cytoplasmic. ATP + L-Methionine + tRNA(Met) => AMP + Diphosphate + L-Methionyl-tRNA (EC 6.1.1.10), encoded by XP_085450865.1 or XP_085450965.1.
- C00002_ATP + C00062_L-Arginine + C01636_tRNA(Arg) -> C00020_AMP + C02163_L-Arginyl-tRNA(Arg) + C00013_Diphosphate in the cytoplasmic. ATP + L-Arginine + tRNA(Arg) => AMP + Diphosphate + L-Arginyl-tRNA(Arg) (EC 6.1.1.19), encoded by XP_085453856.1.
- C00002_ATP + C01643_tRNA(His) + C00135_L-Histidine -> C00020_AMP + C02988_L-Histidyl-tRNA(His) + C00013_Diphosphate in the cytoplasmic. ATP + L-Histidine + tRNA(His) => AMP + Diphosphate + L-Histidyl-tRNA(His) (EC 6.1.1.21), encoded by XP_085453601.1.
- C00183_L-Valine + C00002_ATP + C01653_tRNA(Val) -> C02554_L-Valyl-tRNA(Val) + C00020_AMP + C00013_Diphosphate in the cytoplasmic. ATP + L-Valine + tRNA(Val) => AMP + Diphosphate + L-Valyl-tRNA(Val) (EC 6.1.1.9), encoded by XP_085454531.1.
- C00002_ATP + C00079_L-Phenylalanine + C01648_tRNA(Phe) -> C03511_L-Phenylalanyl-tRNA(Phe) + C00020_AMP + C00013_Diphosphate in the cytoplasmic. ATP + L-Phenylalanine + tRNA(Phe) => AMP + Diphosphate + L-Phenylalanyl-tRNA(Phe) (EC 6.1.1.20), encoded by XP_085452499.1 or XP_085453783.1 or XP_085455015.1.
- C00002_ATP + C00407_L-Isoleucine + C01644_tRNA(Ile) -> C00020_AMP + C03127_L-Isoleucyl-tRNA(Ile) + C00013_Diphosphate in the cytoplasmic. ATP + L-Isoleucine + tRNA(Ile) => AMP + Diphosphate + L-Isoleucyl-tRNA(Ile) (EC 6.1.1.5), encoded by XP_085453955.1 or XP_085454361.1.
- C01646_tRNA(Lys) + C00002_ATP + C00047_L-Lysine -> C00020_AMP + C01931_L-Lysyl-tRNA + C00013_Diphosphate in the cytoplasmic. ATP + L-Lysine + tRNA(Lys) => AMP + Diphosphate + L-Lysyl-tRNA (EC 6.1.1.6), encoded by XP_085451312.1 or XP_085454204.1.
- C00049_L-Aspartate + C00002_ATP + C01638_tRNA(Asp) -> C00020_AMP + C02984_L-Aspartyl-tRNA(Asp) + C00013_Diphosphate in the cytoplasmic. tRNA(Asp) + L-Aspartate + ATP => L-Aspartyl-tRNA(Asp) + Diphosphate + AMP (EC 6.1.1.12, 6.1.1.23), encoded by XP_085451572.1 or XP_085452150.1.
- C00082_L-Tyrosine + C00002_ATP + C00787_tRNA(Tyr) -> C00020_AMP + C02839_L-Tyrosyl-tRNA(Tyr) + C00013_Diphosphate in the cytoplasmic. ATP + L-Tyrosine + tRNA(Tyr) => AMP + Diphosphate + L-Tyrosyl-tRNA(Tyr) (EC 6.1.1.1), encoded by XP_085452728.1 or XP_085454123.1.
- C00002_ATP + C01635_tRNA(Ala) + C00041_L-Alanine -> C00020_AMP + C00886_L-Alanyl-tRNA + C00013_Diphosphate in the cytoplasmic. ATP + L-Alanine + tRNA(Ala) => AMP + Diphosphate + L-Alanyl-tRNA (EC 6.1.1.7), encoded by XP_085452446.1.
- C00002_ATP + C00188_L-Threonine + C01651_tRNA(Thr) -> C00020_AMP + C02992_L-Threonyl-tRNA(Thr) + C00013_Diphosphate in the cytoplasmic. ATP + L-Threonine + tRNA(Thr) => AMP + Diphosphate + L-Threonyl-tRNA(Thr) (EC 6.1.1.3), encoded by XP_085454484.1 or XP_085454941.1.
- C00065_L-Serine + C01650_tRNA(Ser) + C00002_ATP -> C00020_AMP + C02553_L-Seryl-tRNA(Ser) + C00013_Diphosphate in the cytoplasmic. ATP + L-Serine + tRNA(Ser) => AMP + Diphosphate + L-Seryl-tRNA(Ser) (EC 6.1.1.11), encoded by XP_085451632.1 or XP_085453343.1.
- C00078_L-Tryptophan + C00002_ATP + C01652_tRNA(Trp) -> C00020_AMP + C03512_L-Tryptophanyl-tRNA(Trp) + C00013_Diphosphate in the cytoplasmic. ATP + L-Tryptophan + tRNA(Trp) => AMP + Diphosphate + L-Tryptophanyl-tRNA(Trp) (EC 6.1.1.2), encoded by XP_085452420.1 or XP_085455584.1.